AGORA2 Salmonella enterica subsp enterica serovar Newport str CVM 33953: Lipopolysaccharide biosynthesis
Organism: Salmonella enterica subsp enterica serovar Newport str CVM 33953
30 reactions and 33 genes.

1. 3-deoxy-D-manno-octulosonic-acid 8-phosphate synthease, reversible, EC 2.5.1.55
   D-Arabinose 5-phosphate + H2O + Phosphoenolpyruvate <=> 3-Deoxy-D-manno-octulosonate 8-phosphate + phosphate  (cytosol)
   Genes: SEEN953_RS43865

2. 3-deoxy-manno-octulosonate-8-phosphatase, EC 3.1.3.45
   H2O + 3-Deoxy-D-manno-octulosonate 8-phosphate => 3-Deoxy-D-manno-2-octulosonate + phosphate  (cytosol)
   Genes: SEEN953_RS27650

3. 3-deoxy-manno-octulosonate cytidylyltransferase, EC 2.7.7.38
   CTP + 3-Deoxy-D-manno-2-octulosonate => CMP-3-deoxy-D-manno-octulosonate + Diphosphate  (cytosol)
   Genes: (SEEN953_RS44635 or WP_000011581.1) or (SEEN953_RS44870 or WP_000922422.1)

4. 3-deoxy-D-manno-octulosonic acid transferase, EC 2.4.99.13
   CMP-3-deoxy-D-manno-octulosonate + KDO-lipid IV(A) <=> CMP + H+ + KDO(2)-lipid IV(A)  (cytosol)

5. Endotoxin Synthesis (lauroyl transferase), EC 2.3.1.-
   Dodecanoyl-ACP (n-C12:0ACP) + KDO(2)-lipid IV(A) => acyl carrier protein + KDO(2)-lipid IV(A) with laurate  (cytosol)
   Genes: WP_000163977.1 or SEEN953_RS35535 or SEEN953_RS39660 or SEEN953_RS36745

6. Endotoxin Synthesis (myristoyl transferase), EC 2.3.1.-
   KDO(2)-lipid IV(A) with laurate + Myristoyl-ACP (n-C14:0ACP) => acyl carrier protein + KDO(2)-lipid (A)  (cytosol)
   Genes: WP_000448400.1

7. heptosyltransferase I (LPS core synthesis), EC 2.4.1.-
   ADP-L-glycero-D-manno-heptose + KDO(2)-lipid (A) => ADP + H+ + heptosyl-kdo2-lipidA  (cytosol)
   Genes: SEEN953_RS45810

8. heptosyltransferase II (LPS core synthesis), EC 2.4.1.-
   ADP-L-glycero-D-manno-heptose + heptosyl-kdo2-lipidA => ADP + H+ + heptosyl-heptosyl-kdo2-lipidA  (cytosol)
   Genes: SEEN953_RS45805

9. LPS heptose kinase I (LPS core synthesis), EC 2.7.1.166
   ATP + heptosyl-heptosyl-kdo2-lipidA => ADP + H+ + phospho-heptosyl-heptosyl-kdo2-lipidA  (cytosol)
   Genes: SEEN953_RS45855

10. heptosyltransferase III (LPS core synthesis), EC 2.4.1.-
   ADP-L-glycero-D-manno-heptose + phospho-heptosyl-heptosyl-kdo2-lipidA => ADP + H+ + heptosyl-phospho-heptosyl-heptosyl-kdo2-lipidA  (cytosol)
   Genes: SEEN953_RS45865

11. LPS heptose kinase II (LPS core synthesis), EC 2.7.1.167
   ATP + heptosyl-phospho-heptosyl-heptosyl-kdo2-lipidA => ADP + H+ + phospho-heptosyl-phospho-heptosyl-heptosyl-kdo2-lipidA  (cytosol)
   Genes: SEEN953_RS45830

12. 3-deoxy-D-manno-octulosonic acid transferase III (LPS core biosynthesis), EC 2.4.99.12
   CMP-3-deoxy-D-manno-octulosonate + phospho-heptosyl-phospho-heptosyl-heptosyl-kdo2-lipidA => CMP + H+ + kdo-phospho-heptosyl-phospho-heptosyl-heptosyl-kdo2-lipidA  (cytosol)
   Genes: SEEN953_RS45825

13. rhamnosyltransferase I (LPS core biosynthesis), EC 2.4.1.-
   dTDP-L-rhamnose + kdo-phospho-heptosyl-phospho-heptosyl-heptosyl-kdo2-lipidA => dTDP + H+ + inner core oligosaccharide lipid A (E coli)  (cytosol)

14. glucosyltransferase I (LPS core synthesis), EC 2.4.1.-
   inner core oligosaccharide lipid A (E coli) + UDPglucose => glucosyl-inner core oligosaccharide lipid A + H+ + UDP  (cytosol)
   Genes: SEEN953_RS45860

15. galactosyltransferase I (LPS core synthesis), EC 2.4.1.-
   glucosyl-inner core oligosaccharide lipid A + UDPglucose => galactosyl-glucosyl-inner core oligosaccharide lipid A + H+ + UDP  (cytosol)
   Genes: SEEN953_RS45845

16. glucosyltransferase II (LPS core synthesis), EC 2.4.1.-
   galactosyl-glucosyl-inner core oligosaccharide lipid A + UDPglucose => glucosyl-galactosyl-glucosyl-inner core oligosaccharide lipid A + H+ + UDP  (cytosol)

17. glucosyltransferase III (LPS core synthesis), EC 2.4.1.-
   glucosyl-galactosyl-glucosyl-inner core oligosaccharide lipid A + UDPglucose => glucosyl-glucosyl-galactosyl-glucosyl-inner core oligosaccharide lipid A + H+ + UDP  (cytosol)

18. heptosyltransferase IV (LPS core synthesis), EC 2.4.1.56
   ADP-L-glycero-D-manno-heptose + glucosyl-glucosyl-galactosyl-glucosyl-inner core oligosaccharide lipid A => ADP + core oligosaccharide lipid A + H+  (cytosol)
   Genes: SEEN953_RS45820

19. 3-deoxy-D-manno-octulosonic acid transferase, EC 2.4.99.12
   CMP-3-deoxy-D-manno-octulosonate + 2,3,23-Tetrakis(beta-hydroxymyristoyl)-D-glucosaminyl-1,6-beta-D-glucosamine 1,4-bisphosphate => CMP + H+ + KDO-lipid IV(A)  (cytosol)

20. sedoheptulose 7-phosphate isomerase (reversible), EC 5.3.1.-
   Sedoheptulose 7-phosphate <=> D-Glycero-D-manno-heptose 7-phosphate  (cytosol)

21. D-glycero-D-manno-heptose 7-phosphate kinase, EC 2.7.1.167, 2.7.7.70
   ATP + D-Glycero-D-manno-heptose 7-phosphate => ADP + D-Glycero-D-manno-heptose 1,7-bisphosphate + H+  (cytosol)

22. D-glycero-D-manno-heptose 1,7-bisphosphate phosphatase, EC 3.1.3.82, 3.1.3.83
   D-Glycero-D-manno-heptose 1,7-bisphosphate + H2O => D-Glycero-D-manno-heptose 1-phosphate + phosphate  (cytosol)
   Genes: SEEN953_RS44740

23. D-glycero-D-manno-hepose 1-phosphate adenyltransferase, EC 2.7.1.167, 2.7.7.70
   ATP + D-Glycero-D-manno-heptose 1-phosphate + H+ => ADP-D-glycero-D-manno-heptose + Diphosphate  (cytosol)

24. ADP-D-glycero-D-manno-heptose epimerase, EC 5.1.3.20
   ADP-D-glycero-D-manno-heptose => ADP-L-glycero-D-manno-heptose  (cytosol)
   Genes: SEEN953_RS45800 or WP_000525756.1

25. dTDP-4-dehydrorhamnose reductase, reversible, EC 1.1.1.133
   dTDP-4-dehydro-6-deoxy-L-mannose(2-) + H+ + NADPH <=> dTDP-L-rhamnose + NADP+  (cytosol)
   Genes: SEEN953_RS34490 or SEEN953_RS34490

26. UDP-3-O-acetylglucosamine deacetylase, EC 3.5.1.108
   H2O + UDP-3-O-(3-hydroxytetradecanoyl)-N-acetylglucosamine => Acetate + UDP-3-O-(3-hydroxytetradecanoyl)-D-glucosamine  (cytosol)
   Genes: WP_000595487.1 or SEEN953_RS45320

27. UDP-3-O-(3-hydroxymyristoyl)glucosamine acyltransferase, EC 2.3.1.191
   (R)-3-Hydroxytetradecanoyl-[acyl-carrier protein] + UDP-3-O-(3-hydroxytetradecanoyl)-D-glucosamine => acyl carrier protein + H+ + UDP-2,3-bis(3-hydroxytetradecanoyl)glucosamine  (cytosol)
   Genes: SEEN953_RS44850

28. Lipid A disaccaride synthase, EC 2.4.1.182
   2,3-Bis(3-hydroxytetradecanoyl)-beta-D-glucosaminyl 1-phosphate + UDP-2,3-bis(3-hydroxytetradecanoyl)glucosamine => H+ + Lipid A Disaccharide + UDP  (cytosol)
   Genes: SEEN953_RS44835 or WP_000741217.1

29. Tetraacyldisaccharide 4kinase, EC 2.7.1.130
   ATP + Lipid A Disaccharide => ADP + H+ + 2,3,23-Tetrakis(beta-hydroxymyristoyl)-D-glucosaminyl-1,6-beta-D-glucosamine 1,4-bisphosphate  (cytosol)
   Genes: WP_000561680.1 or SEEN953_RS44620

30. UDP-sugar hydrolase, EC 3.6.1.45
   H2O + UDP-2,3-bis(3-hydroxytetradecanoyl)glucosamine => 2 H+ + 2,3-Bis(3-hydroxytetradecanoyl)-beta-D-glucosaminyl 1-phosphate + UMP  (cytosol)
   Genes: WP_000212283.1 or SEEN953_RS32085

Genes: SEEN953_RS45800, WP_000525756.1, WP_000163977.1, SEEN953_RS35535, SEEN953_RS39660, SEEN953_RS36745, WP_000448400.1, SEEN953_RS45845, SEEN953_RS45860, SEEN953_RS44740, SEEN953_RS45855, SEEN953_RS45830, SEEN953_RS45810, SEEN953_RS45805, SEEN953_RS45865, SEEN953_RS45820, SEEN953_RS44635, WP_000011581.1, SEEN953_RS44870, WP_000922422.1, SEEN953_RS27650, SEEN953_RS43865, SEEN953_RS44835, WP_000741217.1, SEEN953_RS45825, SEEN953_RS34490, WP_000561680.1, SEEN953_RS44620, SEEN953_RS44850, WP_000595487.1, SEEN953_RS45320, WP_000212283.1, SEEN953_RS32085